AGORA2 Staphylococcus aureus subsp aureus CIG1233: Folate metabolism
Organism: Staphylococcus aureus subsp aureus CIG1233
24 reactions and 20 genes.

1. 4-amino-4-deoxychorismate synthase (ADCS), EC 2.6.1.85
   chorismate + L-glutamine → 4-amino-4-deoxychorismate + L-glutamate  (cytosol)
   Genes: 931447.3.1331_21.peg or 931447.3.1332_22.peg

2. 4-aminobenzoate synthase (ADCL), EC 4.1.3.38
   4-amino-4-deoxychorismate → 4-Aminobenzoate + H+ + Pyruvate  (cytosol)
   Genes: 931447.3.1333.peg

3. dihydropteroate synthase (DHPS), EC 2.5.1.15
   2-Amino-4-hydroxy-6-hydroxymethyl-7,8-dihydropteridine + 4-Aminobenzoate → Dihydropteroate + H2O  (cytosol)
   Genes: DH53_RS09315

4. dihydrofolate synthase (DHFS), EC 6.3.2.12
   ATP + Dihydropteroate + L-glutamate → ADP + 7,8-Dihydrofolate + H+ + phosphate  (cytosol)
   Genes: 931447.3.2298_11_19.peg

5. dihydrofolate reductase (DHFOR2), EC 1.5.1.3
   7,8-Dihydrofolate + NADP+ ⇌ Folate + NADPH  (cytosol)
   Genes: DH53_RS14010 or DH53_RS06945

6. Dihydrofolate Reductase (DHFR), EC 1.5.1.3
   7,8-Dihydrofolate + H+ + NADPH ⇌ NADP+ + 5,6,7,8-Tetrahydrofolate  (cytosol)
   Genes: 931447.3.1990_12.peg or 931447.3.625_12.peg

7. TetrahydrofolateL-glutamate gamma-ligase (ADP-forming) (FPGS_tm), EC 6.3.2.17
   ATP + L-glutamate + 5,6,7,8-Tetrahydrofolate → ADP + H+ + phosphate + Tetrahydrofolyl-[Glu](2)  (cytosol)
   Genes: 931447.3.2298_11_19.peg

8. Formate-Tetrahydrofolate Ligase (FTHFL), EC 6.3.2.17
   ATP + Formate + 5,6,7,8-Tetrahydrofolate → 10-Formyltetrahydrofolate + ADP + phosphate  (cytosol)
   Genes: DH53_RS15980

9. Folylpolyglutamate Synthetase (10Fthf) (FPGS7), EC 6.3.2.17
   10-Formyltetrahydrofolate + ATP + 4 L-glutamate → 10-formyltetrahydrofolate-[Glu](5) + ADP + 3 H2O + H+ + phosphate  (cytosol)
   Genes: DH53_RS15600 and DH53_RS15600

10. Methenyltetrahydrofolate Cyclohydrolase (MTHFC), EC 3.5.4.9
   H2O + 5,10-Methenyltetrahydrofolate ⇌ 10-Formyltetrahydrofolate + H+  (cytosol)
   Genes: DH53_RS15980 or (DH53_RS11940 and DH53_RS11940)

11. dihydropteroate synthase (FOLD3), EC 2.5.1.15
   2-Amino-4-hydroxy-6-hydroxymethyl-7,8-dihydropteridine diphosphate + 4-Aminobenzoate → Dihydropteroate + Diphosphate  (cytosol)
   Genes: 931447.3.1092.peg

12. alkaline phosphatase (Dihydroneopterin) (AKP1), EC 3.1.3.1
   7,8-dihydroneopterin 3-triphosphate(4-) + 3 H2O → Dihydroneopterin + 2 H+ + 3 phosphate  (cytosol)
   Genes: DH53_RS06100

13. dihydroneopterin aldolase (DHNPA), EC 4.1.2.25
   Dihydroneopterin → 2-Amino-4-hydroxy-6-hydroxymethyl-7,8-dihydropteridine + glycolaldehyde  (cytosol)
   Genes: 931447.3.1093_7.peg

14. 2-amino-4-hydroxy-6-hydroxymethyldihydropteridine diphosphokinase (HPPK), EC 2.7.6.3
   2-Amino-4-hydroxy-6-hydroxymethyl-7,8-dihydropteridine + ATP → 2-Amino-4-hydroxy-6-hydroxymethyl-7,8-dihydropteridine diphosphate + AMP + H+  (cytosol)
   Genes: 931447.3.1094.peg

15. Meso-diaminopimelate D-dehydrogenase (DAPMDH), EC 1.4.1.16
   meso-2,6-Diaminoheptanedioate + H2O + NADP+ ⇌ H+ + L-2-Amino-6-oxopimelate + NADPH + Ammonium  (cytosol)
   Genes: 931447.3.1964.peg

16. Dihydroneopterin triphosphate pyrophosphatase (DNTPPA), EC 3.6.1.-
   7,8-dihydroneopterin 3-triphosphate(4-) + H2O → Dihydroneopterin monophosphate + H+ + Diphosphate  (cytosol)

17. Dihydroneopterin monophosphate dephosphorylase (DNMPPA), EC 3.6.1.-
   Dihydroneopterin monophosphate + H2O → Dihydroneopterin + phosphate  (cytosol)

18. 5-Formethyltetrahydrofolate Cyclo-Ligase (FTHFCL), EC 6.3.3.2
   5-formyltetrahydrofolate(2-) + ATP → ADP + 5,10-Methenyltetrahydrofolate + phosphate  (cytosol)
   Genes: DH53_RS14995

19. Methylenetetrahydrofolate Dehydrogenase (NADP) (MTHFD), EC 1.5.1.5
   5,10-Methylenetetrahydrofolate + NADP+ ⇌ 5,10-Methenyltetrahydrofolate + NADPH  (cytosol)
   Genes: DH53_RS11940 and DH53_RS11940

20. methylenetetrahydrofolate reductase NADPH2 (METFR), EC 1.5.1.20
   5-Methyltetrahydrofolate + NADP+ ⇌ 2 H+ + 5,10-Methylenetetrahydrofolate + NADPH  (cytosol)
   Genes: DH53_RS08515

21. GTP 7, 8-8, 9-Dihydrolase (r0120), EC 3.5.4.16
   GTP + H2O → Formamidopyrimidine nucleoside triphosphate  (cytosol)
   Genes: DH53_RS09660

22. Formamidopyrimidine Nucleoside Triphosphate 7, 8-8, 9-Dihydrolase (r0775), EC 3.5.4.16
   Formamidopyrimidine nucleoside triphosphate + H2O → 2,5-Diaminopyrimidine nucleoside triphosphate + Formate + H+  (cytosol)
   Genes: DH53_RS09660

23. GTP 7, 8-8, 9-Dihydrolase (r0777), EC 3.5.4.16
   2,5-Diaminopyrimidine nucleoside triphosphate → 2,5-Diamino-6-(5-triphosphoryl-3,4-trihydroxy-2-oxopentyl)- amino-4-oxopyrimidine  (cytosol)
   Genes: DH53_RS09660

24. 2-Amino-4-Hydroxy-6- (Erythro-1, 2, 3-Trihydroxypropyl) Dihydropteridine Triphosphate 7, 8-8, 9-Dihydrolase (r0708), EC 3.5.4.16
   7,8-dihydroneopterin 3-triphosphate(4-) + H2O → 2,5-Diamino-6-(5-triphosphoryl-3,4-trihydroxy-2-oxopentyl)- amino-4-oxopyrimidine  (cytosol)
   Genes: DH53_RS09660

Genes: 931447.3.1333.peg, 931447.3.1331_21.peg, 931447.3.1332_22.peg, DH53_RS06100, 931447.3.1964.peg, DH53_RS14010, DH53_RS06945, 931447.3.1990_12.peg, 931447.3.625_12.peg, 931447.3.2298_11_19.peg, 931447.3.1093_7.peg, DH53_RS09315, 931447.3.1092.peg, DH53_RS15600, DH53_RS14995, DH53_RS15980, 931447.3.1094.peg, DH53_RS08515, DH53_RS11940, DH53_RS09660